One subsystem of Path2Models BMID000000142046, a genome-scale metabolic model of Desulfosporosinus orientis (strain ATCC 19365 / DSM 765 / NCIMB 8382 / VKM B-1628): 21 reactions and 58 genes.
The model assigns no subsystems; reactions are grouped by the KEGG pathway of their KEGG reaction, so a group may be only a fragment of its pathway. Arrows are two-way because the pipeline did not curate directions.

1. 3-Hydroxypropionyl-CoA hydro-lyase, EC 4.2.1.116, 4.2.1.17
   H2O + acryloyl-CoA(4-) <=> 3-hydroxypropanoyl-CoA(4-)  (intracellular)
   Genes: Desor_2958

2. beta-alanine:2-oxoglutarate aminotransferase, EC 2.6.1.19, 2.6.1.55
   3-oxopropanoate + L-glutamate <=> beta-alanine zwitterion + 2-oxoglutarate  (intracellular)
   Genes: Desor_3006 or MetaCyc_GHQZ_3001_MONOMER

3. L-Alanine:3-oxopropanoate aminotransferase, EC 2.6.1.18
   3-oxopropanoate + L-alanine zwitterion <=> beta-alanine zwitterion + pyruvate  (intracellular)
   Genes: Desor_3006

4. Acetyl-CoA:carbon-dioxide ligase (ADP-forming), EC 6.4.1.2
   H(+) + malonyl-CoA(5-) + ADP + phosphate <=> acetyl-CoA(4-) + ATP + bicarbonate  (intracellular)
   Genes: Desor_1033 or Desor_1196 or Desor_1411 or Desor_3621 or Desor_3622

5. Acetyl-CoA:acetyl-CoA C-acetyltransferase, EC 2.3.1.16, 2.3.1.9
   CoA + acetoacetyl-CoA(4-) <=> 2 acetyl-CoA(4-)  (intracellular)
   Genes: Desor_0836 or Desor_0845 or Desor_0857 or Desor_1208 or Desor_2355 or Desor_2528 or Desor_2533 or Desor_2568 or Desor_2962 or Desor_2981 or Desor_3047 or Desor_3913 or Desor_4105

6. Acetyl-CoA:propanoate CoA-transferase, EC 2.8.3.1
   acetate + propionyl-CoA(4-) <=> acetyl-CoA(4-) + propionate  (intracellular)
   Genes: Desor_3045 or Desor_3090

7. Acetoacetyl-CoA:acetate CoA-transferase, EC 2.8.3.8
   acetoacetate + acetyl-CoA(4-) <=> acetoacetyl-CoA(4-) + acetate  (intracellular)
   Genes: Desor_2352

8. ATP:propanoate adenylyltransferase, EC 2.8.3.1, 6.2.1.1, 6.2.1.17
   H(+) + ATP + propionate <=> diphosphate(3-) + propanoyl-AMP(1-)  (intracellular)
   Genes: Desor_4056 or Desor_4452

9. Propionyladenylate:CoA propionyltransferase, EC 6.2.1.1, 6.2.1.17
   H(+) + AMP + propionyl-CoA(4-) <=> CoA + propanoyl-AMP(1-)  (intracellular)
   Genes: Desor_4056 or Desor_4452

10. ATP:propanoate phosphotransferase, EC 2.7.2.1, 2.7.2.15
   ATP + propionate <=> propanoyl phosphate + ADP  (intracellular)
   Genes: Desor_4710

11. propanoyl-CoA:phosphate propanoyltransferase, EC 2.3.1.8, 2.3.1.n10
   CoA + propanoyl phosphate <=> propionyl-CoA(4-) + phosphate  (intracellular)
   Genes: Desor_4790 or Desor_5407

12. propanoyl-CoA:formate C-propanoyltransferase, EC 2.3.1.54
   formate + propionyl-CoA(4-) <=> CoA + 2-oxobutanoate  (intracellular)
   Genes: Desor_3978 or Desor_5421

13. 2-oxobutanoate:ferredoxin 2-oxidoreductase (CoA-propanoylating), EC 1.2.7.1, 1.2.7.2
   2 H(+) + CO(2) + 2 reduced ferredoxin + propionyl-CoA(4-) <=> CoA + 2-oxobutanoate + 2 oxidized ferredoxin  (intracellular)
   Genes: Desor_4589 or Desor_4590 or Desor_4591 or Desor_4592

14. 1-aminocyclopropane-1-carboxylate aminohydrolase (isomerizing), EC 3.5.99.7
   NH4(+) + 2-oxobutanoate <=> 1-aminocyclopropanecarboxylic acid zwitterion + H2O  (intracellular)
   Genes: MetaCyc_GHQZ_512_MONOMER

15. lactoyl-CoA:propanoate CoA-transferase, EC 2.8.3.1
   (S)-lactate + propionyl-CoA(4-) <=> lactoyl-CoA(4-) + propionate  (intracellular)
   Genes: Desor_3045 or Desor_3090

16. Propan-2-ol:NADP+ oxidoreductase, EC 1.1.1.2, 1.1.1.80
   H(+) + acetone + NADPH <=> propan-2-ol + NADP(+)  (intracellular)
   Genes: MetaCyc_GHQZ_580_MONOMER

17. Propane-1,3-diol:NAD+ 1-oxidoreductase, EC 1.1.1.1, 1.1.1.202
   H(+) + NADH(2-) + propanal <=> propan-1-ol + NAD(+)  (intracellular)
   Genes: MetaCyc_GHQZ_1165_MONOMER or MetaCyc_GHQZ_1287_MONOMER or MetaCyc_GHQZ_1816_MONOMER or MetaCyc_GHQZ_2576_MONOMER or MetaCyc_GHQZ_2848_MONOMER or MetaCyc_GHQZ_2964_MONOMER or MetaCyc_GHQZ_3147_MONOMER or MetaCyc_GHQZ_3659_MONOMER or MetaCyc_GHQZ_4089_MONOMER or MetaCyc_GHQZ_4303_MONOMER

18. Succinate:CoA ligase (ADP-forming), EC 6.2.1.4, 6.2.1.5
   ADP + phosphate + succinyl-CoA(5-) <=> CoA + succinate(2-) + ATP  (intracellular)
   Genes: Desor_0191 or Desor_0193 or Desor_0830 or Desor_0831

19. Succinate:CoA ligase (GDP-forming), EC 6.2.1.4
   H(+) + CoA + succinate(2-) + GTP <=> GDP(2-) + phosphate + succinyl-CoA(5-)  (intracellular)
   Genes: Desor_0191 or Desor_0193 or Desor_0830 or Desor_0831

20. (R)-Methylmalonyl-CoA CoA-carbonylmutase, EC 5.4.99.2
   succinyl-CoA(5-) <=> (R)-methylmalonyl-CoA(5-)  (intracellular)
   Genes: Desor_1534 or Desor_1535 or Desor_3032 or Desor_3033 or Desor_4213 or Desor_4214

21. Methylmalonyl-CoA epimerase, EC 5.1.99.1
   (R)-methylmalonyl-CoA(5-) <=> (S)-methylmalonyl-CoA(5-)  (intracellular)
   Genes: Desor_3034

Genes: Desor_0191, Desor_0193, Desor_0830, Desor_0831, Desor_0836, Desor_0845, Desor_0857, Desor_1208, Desor_2355, Desor_2528, Desor_2533, Desor_2568, Desor_2962, Desor_2981, Desor_3047, Desor_3913, Desor_4105, Desor_1534, Desor_1535, Desor_3032, Desor_3033, Desor_4213, Desor_4214, Desor_3034, Desor_2958, Desor_3006, MetaCyc_GHQZ_3001_MONOMER, Desor_3045, Desor_3090, Desor_1033, Desor_1196, Desor_1411, Desor_3621, Desor_3622, Desor_4790, Desor_5407, Desor_3978, Desor_5421, Desor_4056, Desor_4452, Desor_4710, Desor_4589, Desor_4590, Desor_4591, Desor_4592, Desor_2352, MetaCyc_GHQZ_580_MONOMER, MetaCyc_GHQZ_512_MONOMER, MetaCyc_GHQZ_1165_MONOMER, MetaCyc_GHQZ_1287_MONOMER, MetaCyc_GHQZ_1816_MONOMER, MetaCyc_GHQZ_2576_MONOMER, MetaCyc_GHQZ_2848_MONOMER, MetaCyc_GHQZ_2964_MONOMER, MetaCyc_GHQZ_3147_MONOMER, MetaCyc_GHQZ_3659_MONOMER, MetaCyc_GHQZ_4089_MONOMER, MetaCyc_GHQZ_4303_MONOMER

Subsystem: Propanoate metabolism